One subsystem of ecModel (SysBioChalmers/EnzymeConstrained_humanModels), a genome-scale metabolic model of Homo sapiens: 90 reactions and 29 genes.

reaction | equation | compartment | EC | gene rule | PMID
(arm) | H+ + linoleoyl-CoA + NADPH + O2 -> pmet_HMR_2368 | cytosol | - | FADS2 or FADS1 or FADS3 | -
(No1) | 0.0073409 prot_O95864 [extracellular] + pmet_HMR_2368 [cytosol] -> gamma-linolenoyl-CoA [cytosol] + 2 H2O [cytosol] + NADP+ [cytosol] | several | - | FADS2 | -
(arm) | gamma-linolenoyl-CoA + H+ + malonyl-CoA -> pmet_HMR_2371 | cytosol | - | ELOVL5 or ELOVL1 or ELOVL6 | -
(No1) | 0.00010288 prot_Q9NYP7 [extracellular] + pmet_HMR_2371 [cytosol] -> 3-oxo-dihomo-gamma-linolenoyl-CoA [cytosol] + CO2 [cytosol] + CoA [cytosol] | several | - | ELOVL5 | -
HMR 2374 | 3-oxo-dihomo-gamma-linolenoyl-CoA + H+ + NADPH -> 3(S)-hydroxy-dihomo-gamma-linolenoyl-CoA + NADP+ | cytosol | - | - | -
HMR 2376 | 3(S)-hydroxy-dihomo-gamma-linolenoyl-CoA -> H2O + trans-2-cis,cis,cis-8,11,14-eicosatetraenoyl-CoA | cytosol | - | - | -
(No1) | H+ [cytosol] + NADPH [cytosol] + trans-2-cis,cis,cis-8,11,14-eicosatetraenoyl-CoA [cytosol] + 0.0016244 prot_Q9NZ01 [extracellular] -> dihomo-gamma-linolenoyl-CoA [cytosol] + NADP+ [cytosol] | several | - | TECR | -
(arm) | dihomo-gamma-linolenoyl-CoA + H+ + NADPH + O2 -> pmet_HMR_2380 | cytosol | - | FADS2 or FADS1 or FADS3 | -
(No1) | 0.0073409 prot_O95864 [extracellular] + pmet_HMR_2380 [cytosol] -> arachidonyl-CoA [cytosol] + 2 H2O [cytosol] + NADP+ [cytosol] | several | - | FADS2 | -
(arm) | arachidonyl-CoA + H+ + malonyl-CoA -> pmet_HMR_2383 | cytosol | - | ELOVL5 or ELOVL1 or ELOVL6 | -
(No1) | 0.00010288 prot_Q9NYP7 [extracellular] + pmet_HMR_2383 [cytosol] -> 3-oxo-docosa-7,10,13,16-all-cis-tetraenoyl-CoA [cytosol] + CO2 [cytosol] + CoA [cytosol] | several | - | ELOVL5 | -
(No1) | 3-oxo-docosa-7,10,13,16-all-cis-tetraenoyl-CoA [cytosol] + H+ [cytosol] + NADPH [cytosol] + 4.7893e-05 prot_Q53GQ0 [extracellular] -> 3(S)-hydroxy-docosa-7,10,13,16-all-cis-tetraenoyl-CoA [cytosol] + NADP+ [cytosol] | several | - | HSD17B12 | -
(arm) | 3(S)-hydroxy-docosa-7,10,13,16-all-cis-tetraenoyl-CoA -> pmet_HMR_2389 | cytosol | - | HACD3 or HIGD2A or HACD2 | -
(No1) | 6.6138e-11 prot_Q9P035 [extracellular] + pmet_HMR_2389 [cytosol] -> (2E,7Z,10Z,13Z,16Z)-docosapentaenoyl-CoA [cytosol] + H2O [cytosol] | several | - | HACD3 | -
(No2) | 6.6138e-11 prot_Q9BW72 [extracellular] + pmet_HMR_2389 [cytosol] -> (2E,7Z,10Z,13Z,16Z)-docosapentaenoyl-CoA [cytosol] + H2O [cytosol] | several | - | HIGD2A | -
(No3) | 6.6138e-11 prot_Q6Y1H2 [extracellular] + pmet_HMR_2389 [cytosol] -> (2E,7Z,10Z,13Z,16Z)-docosapentaenoyl-CoA [cytosol] + H2O [cytosol] | several | - | HACD2 | -
(No2) | 0.00010288 prot_Q9BW60 [extracellular] + pmet_HMR_2383 [cytosol] -> 3-oxo-docosa-7,10,13,16-all-cis-tetraenoyl-CoA [cytosol] + CO2 [cytosol] + CoA [cytosol] | several | - | ELOVL1 | -
(No3) | 0.00010288 prot_Q9H5J4 [extracellular] + pmet_HMR_2383 [cytosol] -> 3-oxo-docosa-7,10,13,16-all-cis-tetraenoyl-CoA [cytosol] + CO2 [cytosol] + CoA [cytosol] | several | - | ELOVL6 | -
(No2) | 0.00079365 prot_O60427 [extracellular] + pmet_HMR_2380 [cytosol] -> arachidonyl-CoA [cytosol] + 2 H2O [cytosol] + NADP+ [cytosol] | several | - | FADS1 | -
(No3) | 0.00079365 prot_Q9Y5Q0 [extracellular] + pmet_HMR_2380 [cytosol] -> arachidonyl-CoA [cytosol] + 2 H2O [cytosol] + NADP+ [cytosol] | several | - | FADS3 | -
(arm) | dihomo-gamma-linolenoyl-CoA + H+ + malonyl-CoA -> pmet_HMR_2415 | cytosol | - | ELOVL5 or ELOVL1 or ELOVL6 | -
(No1) | 0.00010288 prot_Q9NYP7 [extracellular] + pmet_HMR_2415 [cytosol] -> 3-oxo-docosa-cis,cis,cis-10,13,16-trienoyl-CoA [cytosol] + CO2 [cytosol] + CoA [cytosol] | several | - | ELOVL5 | -
(No1) | 3-oxo-docosa-cis,cis,cis-10,13,16-trienoyl-CoA [cytosol] + H+ [cytosol] + NADPH [cytosol] + 4.7893e-05 prot_Q53GQ0 [extracellular] -> 3(S)-hydroxy-10,13,16-all-cis-docosatrienoyl-CoA [cytosol] + NADP+ [cytosol] | several | - | HSD17B12 | -
(arm) | 3(S)-hydroxy-10,13,16-all-cis-docosatrienoyl-CoA -> pmet_HMR_2419 | cytosol | - | HACD3 or HIGD2A or HACD2 | -
(No1) | 6.6138e-11 prot_Q9P035 [extracellular] + pmet_HMR_2419 [cytosol] -> H2O [cytosol] + trans,cis,cis,cis-2,10,13,16-docosatetraenoyl-CoA [cytosol] | several | - | HACD3 | -
(No1) | H+ [cytosol] + NADPH [cytosol] + trans,cis,cis,cis-2,10,13,16-docosatetraenoyl-CoA [cytosol] + 0.0016244 prot_Q9NZ01 [extracellular] -> 10,13,16-docosatrienoyl-CoA [cytosol] + NADP+ [cytosol] | several | - | TECR | -
(No2) | 6.6138e-11 prot_Q9BW72 [extracellular] + pmet_HMR_2419 [cytosol] -> H2O [cytosol] + trans,cis,cis,cis-2,10,13,16-docosatetraenoyl-CoA [cytosol] | several | - | HIGD2A | -
(No3) | 6.6138e-11 prot_Q6Y1H2 [extracellular] + pmet_HMR_2419 [cytosol] -> H2O [cytosol] + trans,cis,cis,cis-2,10,13,16-docosatetraenoyl-CoA [cytosol] | several | - | HACD2 | -
(No2) | 0.00010288 prot_Q9BW60 [extracellular] + pmet_HMR_2415 [cytosol] -> 3-oxo-docosa-cis,cis,cis-10,13,16-trienoyl-CoA [cytosol] + CO2 [cytosol] + CoA [cytosol] | several | - | ELOVL1 | -
(No3) | 0.00010288 prot_Q9H5J4 [extracellular] + pmet_HMR_2415 [cytosol] -> 3-oxo-docosa-cis,cis,cis-10,13,16-trienoyl-CoA [cytosol] + CO2 [cytosol] + CoA [cytosol] | several | - | ELOVL6 | -
(No2) | 0.00010288 prot_Q9BW60 [extracellular] + pmet_HMR_2371 [cytosol] -> 3-oxo-dihomo-gamma-linolenoyl-CoA [cytosol] + CO2 [cytosol] + CoA [cytosol] | several | - | ELOVL1 | -
(No3) | 0.00010288 prot_Q9H5J4 [extracellular] + pmet_HMR_2371 [cytosol] -> 3-oxo-dihomo-gamma-linolenoyl-CoA [cytosol] + CO2 [cytosol] + CoA [cytosol] | several | - | ELOVL6 | -
(No2) | 0.00079365 prot_O60427 [extracellular] + pmet_HMR_2368 [cytosol] -> gamma-linolenoyl-CoA [cytosol] + 2 H2O [cytosol] + NADP+ [cytosol] | several | - | FADS1 | -
(No3) | 0.00079365 prot_Q9Y5Q0 [extracellular] + pmet_HMR_2368 [cytosol] -> gamma-linolenoyl-CoA [cytosol] + 2 H2O [cytosol] + NADP+ [cytosol] | several | - | FADS3 | -
(arm) | (7Z,10Z,13Z,16Z)-docosatetraenoyl-CoA + H+ + malonyl-CoA -> pmet_HMR_2395 | cytosol | - | ELOVL5 or ELOVL1 or ELOVL6 | -
(No1) | 0.00010288 prot_Q9NYP7 [extracellular] + pmet_HMR_2395 [cytosol] -> 3-oxo-tetracosa-9,12,15,18-all-cis-tetraenoyl-CoA [cytosol] + CO2 [cytosol] + CoA [cytosol] | several | - | ELOVL5 | -
(No1) | 3-oxo-tetracosa-9,12,15,18-all-cis-tetraenoyl-CoA [cytosol] + H+ [cytosol] + NADPH [cytosol] + 4.7893e-05 prot_Q53GQ0 [extracellular] -> 3(S)-hydroxy-tetracosa-12,15,18,21-all-cis-tetraenoyl-CoA [cytosol] + NADP+ [cytosol] | several | - | HSD17B12 | -
(arm) | 3(S)-hydroxy-tetracosa-12,15,18,21-all-cis-tetraenoyl-CoA -> pmet_HMR_2399 | cytosol | - | HACD3 or HIGD2A or HACD2 | -
(No1) | 6.6138e-11 prot_Q9P035 [extracellular] + pmet_HMR_2399 [cytosol] -> 2-trans-9,12,15,18-all-cis-tetracosapentaenoyl-CoA [cytosol] + H2O [cytosol] | several | - | HACD3 | -
(No1) | 2-trans-9,12,15,18-all-cis-tetracosapentaenoyl-CoA [cytosol] + H+ [cytosol] + NADPH [cytosol] + 0.0016244 prot_Q9NZ01 [extracellular] -> (9Z,12Z,15Z,18Z)-tetracosatetraenoyl-CoA [cytosol] + NADP+ [cytosol] | several | - | TECR | -
(No2) | 6.6138e-11 prot_Q9BW72 [extracellular] + pmet_HMR_2399 [cytosol] -> 2-trans-9,12,15,18-all-cis-tetracosapentaenoyl-CoA [cytosol] + H2O [cytosol] | several | - | HIGD2A | -
(No3) | 6.6138e-11 prot_Q6Y1H2 [extracellular] + pmet_HMR_2399 [cytosol] -> 2-trans-9,12,15,18-all-cis-tetracosapentaenoyl-CoA [cytosol] + H2O [cytosol] | several | - | HACD2 | -
(No2) | 0.00010288 prot_Q9BW60 [extracellular] + pmet_HMR_2395 [cytosol] -> 3-oxo-tetracosa-9,12,15,18-all-cis-tetraenoyl-CoA [cytosol] + CO2 [cytosol] + CoA [cytosol] | several | - | ELOVL1 | -
(No3) | 0.00010288 prot_Q9H5J4 [extracellular] + pmet_HMR_2395 [cytosol] -> 3-oxo-tetracosa-9,12,15,18-all-cis-tetraenoyl-CoA [cytosol] + CO2 [cytosol] + CoA [cytosol] | several | - | ELOVL6 | -
(arm) | (6Z,9Z,12Z,15Z,18Z)-tetracosapentaenoyl-CoA + O2 -> pmet_HMR_2408 | peroxisome | - | ACOX3 or ACOX1 | -
(No1) | 12.8601 prot_O15254 [extracellular] + pmet_HMR_2408 [peroxisome] -> H2O2 [peroxisome] + trans-2-all-cis-6,9,12,15,18-tetracosahexaenoyl-CoA [peroxisome] | several | - | ACOX3 | -
(No2) | 12.8601 prot_Q15067 [extracellular] + pmet_HMR_2408 [peroxisome] -> H2O2 [peroxisome] + trans-2-all-cis-6,9,12,15,18-tetracosahexaenoyl-CoA [peroxisome] | several | - | ACOX1 | -
(No1) | 3-oxo-all-cis-6,9,12,15,18-tetracosapentaenoyl-CoA [peroxisome] + CoA [peroxisome] + 1.8769e-05 prot_P09110 [extracellular] + 1.8769e-05 prot_Q9ULV0 [extracellular] -> (4Z,7Z,10Z,13Z,16Z)-docosapentaenoyl-CoA [peroxisome] + acetyl-CoA [peroxisome] | several | - | ACAA1 and MYO5B | -
(arm) | H+ + linoleoyl-CoA + malonyl-CoA -> pmet_HMR_2423 | cytosol | - | ELOVL5 or ELOVL1 or ELOVL6 | -
(No1) | 0.00010288 prot_Q9NYP7 [extracellular] + pmet_HMR_2423 [cytosol] -> 3-oxoeicosa-cis,cis-11,14-dienoyl-CoA [cytosol] + CO2 [cytosol] + CoA [cytosol] | several | - | ELOVL5 | -
(No1) | 3-oxoeicosa-cis,cis-11,14-dienoyl-CoA [cytosol] + H+ [cytosol] + NADPH [cytosol] + 4.7893e-05 prot_Q53GQ0 [extracellular] -> (3S)-hydroxy-eicosa-cis,cis-11,14-dienoyl-CoA [cytosol] + NADP+ [cytosol] | several | - | HSD17B12 | -
(arm) | (3S)-hydroxy-eicosa-cis,cis-11,14-dienoyl-CoA -> pmet_HMR_2428 | cytosol | - | HACD3 or HIGD2A or HACD2 | -
(No1) | 6.6138e-11 prot_Q9P035 [extracellular] + pmet_HMR_2428 [cytosol] -> H2O [cytosol] + trans,cis,cis-2,11,14-eicosatrienoyl-CoA [cytosol] | several | - | HACD3 | -
(No1) | H+ [cytosol] + NADPH [cytosol] + trans,cis,cis-2,11,14-eicosatrienoyl-CoA [cytosol] + 0.0016244 prot_Q9NZ01 [extracellular] -> (11Z,14Z)-eicosadienoyl-CoA [cytosol] + NADP+ [cytosol] | several | - | TECR | -
(arm) | (11Z,14Z)-eicosadienoyl-CoA + H+ + malonyl-CoA -> pmet_HMR_2433 | cytosol | - | ELOVL5 or ELOVL1 or ELOVL6 | -
(No1) | 0.00010288 prot_Q9NYP7 [extracellular] + pmet_HMR_2433 [cytosol] -> 3-oxodocasa-cis,cis-13,16-dienoyl-CoA [cytosol] + CO2 [cytosol] + CoA [cytosol] | several | - | ELOVL5 | -
(No1) | 3-oxodocasa-cis,cis-13,16-dienoyl-CoA [cytosol] + H+ [cytosol] + NADPH [cytosol] + 4.7893e-05 prot_Q53GQ0 [extracellular] -> (3S)-hydroxy-docasa-cis,cis-13,16-dienoyl-CoA [cytosol] + NADP+ [cytosol] | several | - | HSD17B12 | -
(arm) | (3S)-hydroxy-docasa-cis,cis-13,16-dienoyl-CoA -> pmet_HMR_2435 | cytosol | - | HACD3 or HIGD2A or HACD2 | -
(No1) | 6.6138e-11 prot_Q9P035 [extracellular] + pmet_HMR_2435 [cytosol] -> H2O [cytosol] + trans,cis,cis-2,13,16-docasatrienoyl-CoA [cytosol] | several | - | HACD3 | -
(No1) | H+ [cytosol] + NADPH [cytosol] + trans,cis,cis-2,13,16-docasatrienoyl-CoA [cytosol] + 0.0016244 prot_Q9NZ01 [extracellular] -> (13Z,16Z)-docosadienoyl-CoA [cytosol] + NADP+ [cytosol] | several | - | TECR | -
(No2) | 6.6138e-11 prot_Q9BW72 [extracellular] + pmet_HMR_2435 [cytosol] -> H2O [cytosol] + trans,cis,cis-2,13,16-docasatrienoyl-CoA [cytosol] | several | - | HIGD2A | -
(No3) | 6.6138e-11 prot_Q6Y1H2 [extracellular] + pmet_HMR_2435 [cytosol] -> H2O [cytosol] + trans,cis,cis-2,13,16-docasatrienoyl-CoA [cytosol] | several | - | HACD2 | -
(No2) | 0.00010288 prot_Q9BW60 [extracellular] + pmet_HMR_2433 [cytosol] -> 3-oxodocasa-cis,cis-13,16-dienoyl-CoA [cytosol] + CO2 [cytosol] + CoA [cytosol] | several | - | ELOVL1 | -
(No3) | 0.00010288 prot_Q9H5J4 [extracellular] + pmet_HMR_2433 [cytosol] -> 3-oxodocasa-cis,cis-13,16-dienoyl-CoA [cytosol] + CO2 [cytosol] + CoA [cytosol] | several | - | ELOVL6 | -
(No2) | 6.6138e-11 prot_Q9BW72 [extracellular] + pmet_HMR_2428 [cytosol] -> H2O [cytosol] + trans,cis,cis-2,11,14-eicosatrienoyl-CoA [cytosol] | several | - | HIGD2A | -
(No3) | 6.6138e-11 prot_Q6Y1H2 [extracellular] + pmet_HMR_2428 [cytosol] -> H2O [cytosol] + trans,cis,cis-2,11,14-eicosatrienoyl-CoA [cytosol] | several | - | HACD2 | -
(No2) | 0.00010288 prot_Q9BW60 [extracellular] + pmet_HMR_2423 [cytosol] -> 3-oxoeicosa-cis,cis-11,14-dienoyl-CoA [cytosol] + CO2 [cytosol] + CoA [cytosol] | several | - | ELOVL1 | -
(No3) | 0.00010288 prot_Q9H5J4 [extracellular] + pmet_HMR_2423 [cytosol] -> 3-oxoeicosa-cis,cis-11,14-dienoyl-CoA [cytosol] + CO2 [cytosol] + CoA [cytosol] | several | - | ELOVL6 | -
(arm) | FAD + gamma-linolenoyl-CoA -> pmet_HMR_3452 | mitochondria | - | ACADVL or ACADM or ACAD9 | -
(No1) | 6.825e-06 prot_P49748 [extracellular] + pmet_HMR_3452 [mitochondria] -> (2E,6Z,9Z,12Z)-octadecatetraenoyl-CoA [mitochondria] + FADH2 [mitochondria] | several | - | ACADVL | -
(No1) | (2E,6Z,9Z,12Z)-octadecatetraenoyl-CoA [mitochondria] + H2O [mitochondria] + 4.9017e-08 prot_P30084 [extracellular] + 4.9017e-08 prot_P40939 [extracellular] + 4.9017e-08 prot_Q08426 [extracellular] -> 3(S)-hydroxy-(6Z,9Z,12Z)-octadecatrienoyl-CoA [mitochondria] | several | - | HADHA and EHHADH and ECHS1 | -
(No1) | 3(S)-hydroxy-(6Z,9Z,12Z)-octadecatrienoyl-CoA [mitochondria] + NAD+ [mitochondria] + 1.5288e-07 prot_P40939 [extracellular] + 1.5288e-07 prot_Q16836 [extracellular] + 1.5288e-07 prot_Q99714 [extracellular] -> 3-oxo-(6Z,9Z,12Z)-octadecatrienoyl-CoA [mitochondria] + H+ [mitochondria] + NADH [mitochondria] | several | - | HSD17B10 and HADHA and HADH | -
(reversible) (No1) | 3-oxo-(6Z,9Z,12Z)-octadecatrienoyl-CoA [mitochondria] + H+ [mitochondria] + NADH [mitochondria] + 5.4466e-07 prot_P40939 [extracellular] + 5.4466e-07 prot_Q16836 [extracellular] + 5.4466e-07 prot_Q99714 [extracellular] -> 3(S)-hydroxy-(6Z,9Z,12Z)-octadecatrienoyl-CoA [mitochondria] + NAD+ [mitochondria] | several | - | HSD17B10 and HADHA and HADH | -
(reversible) (No1) | 3-oxo-(6Z,9Z,12Z)-octadecatrienoyl-CoA [mitochondria] + CoA [mitochondria] + 1.8769e-05 prot_P40939 [extracellular] + 1.8769e-05 prot_P42765 [extracellular] + 1.8769e-05 prot_P55084 [extracellular] -> (4Z,7Z,10Z)-hexadecatrienoyl-CoA [mitochondria] + acetyl-CoA [mitochondria] | several | - | HADHA and HADHB and ACAA2 | -
(No1) | (4Z,7Z,10Z)-hexadecatrienoyl-CoA [mitochondria] + acetyl-CoA [mitochondria] + 0.00019841 prot_P40939 [extracellular] + 0.00019841 prot_P42765 [extracellular] + 0.00019841 prot_P55084 [extracellular] -> 3-oxo-(6Z,9Z,12Z)-octadecatrienoyl-CoA [mitochondria] + CoA [mitochondria] | several | - | HADHA and HADHB and ACAA2 | -
(arm) | (4Z,7Z,10Z)-hexadecatrienoyl-CoA + O2 -> pmet_HMR_3456 | mitochondria | - | ACADVL or ACADM or ACAD9 | -
(No1) | 6.825e-06 prot_P49748 [extracellular] + pmet_HMR_3456 [mitochondria] -> (2E,4Z,7Z,10Z)-hexadecatetraenoyl-CoA [mitochondria] + H2O2 [mitochondria] | several | - | ACADVL | -
(arm) | (2E,4Z,7Z,10Z)-hexadecatetraenoyl-CoA + H+ + NADPH -> pmet_HMR_3457 | mitochondria | - | DECR1 or DECR2 | -
(No1) | pmet_HMR_3457 [mitochondria] + 2.924e-05 prot_Q16698 [extracellular] -> (3Z,7Z,10Z)-hexadecatrienoyl-CoA [mitochondria] + NADP+ [mitochondria] | several | - | DECR1 | -
(arm) | (3Z,7Z,10Z)-hexadecatrienoyl-CoA -> pmet_HMR_3458 | mitochondria | - | ECI1 or ECI2 | -
(No1) | pmet_HMR_3458 [mitochondria] + 1.0175e-05 prot_P42126 [extracellular] -> trans,cis,cis-2,7,10-hexadecatrienoyl-CoA [mitochondria] | several | - | ECI1 | -
(No2) | pmet_HMR_3458 [mitochondria] + 1.0175e-05 prot_O75521 [extracellular] -> trans,cis,cis-2,7,10-hexadecatrienoyl-CoA [mitochondria] | several | - | ECI2 | -
(reversible) (arm) | (3Z,7Z,10Z)-hexadecatrienoyl-CoA + NADP+ -> pmet_HMR_3457_REV | mitochondria | - | DECR1 or DECR2 | -
(reversible) (No1) | 6.4094e-05 prot_Q16698 [extracellular] + pmet_HMR_3457_REV [mitochondria] -> (2E,4Z,7Z,10Z)-hexadecatetraenoyl-CoA [mitochondria] + H+ [mitochondria] + NADPH [mitochondria] | several | - | DECR1 | -
(reversible) (No2) | 6.4094e-05 prot_Q9NUI1 [extracellular] + pmet_HMR_3457_REV [mitochondria] -> (2E,4Z,7Z,10Z)-hexadecatetraenoyl-CoA [mitochondria] + H+ [mitochondria] + NADPH [mitochondria] | several | - | DECR2 | -
(No2) | pmet_HMR_3457 [mitochondria] + 2.924e-05 prot_Q9NUI1 [extracellular] -> (3Z,7Z,10Z)-hexadecatrienoyl-CoA [mitochondria] + NADP+ [mitochondria] | several | - | DECR2 | -
(No2) | 1.4468e-05 prot_P11310 [extracellular] + pmet_HMR_3456 [mitochondria] -> (2E,4Z,7Z,10Z)-hexadecatetraenoyl-CoA [mitochondria] + H2O2 [mitochondria] | several | - | ACADM | -
(No3) | 2.8637e-08 prot_Q9H845 [extracellular] + pmet_HMR_3456 [mitochondria] -> (2E,4Z,7Z,10Z)-hexadecatetraenoyl-CoA [mitochondria] + H2O2 [mitochondria] | several | - | ACAD9 | -
(No2) | 1.4468e-05 prot_P11310 [extracellular] + pmet_HMR_3452 [mitochondria] -> (2E,6Z,9Z,12Z)-octadecatetraenoyl-CoA [mitochondria] + FADH2 [mitochondria] | several | - | ACADM | -
(No3) | 2.8637e-08 prot_Q9H845 [extracellular] + pmet_HMR_3452 [mitochondria] -> (2E,6Z,9Z,12Z)-octadecatetraenoyl-CoA [mitochondria] + FADH2 [mitochondria] | several | - | ACAD9 | -

Genes: FADS2, FADS1, FADS3, ELOVL5, ELOVL1, ELOVL6, TECR, HSD17B12, HACD3, HIGD2A, HACD2, ACOX3, ACOX1, ACAA1, MYO5B, ACADVL, ACADM, ACAD9, HADHA, EHHADH, ECHS1, HSD17B10, HADH, HADHB, ACAA2, DECR1, DECR2, ECI1, ECI2

Subsystem: Omega-6 fatty acid metabolism